# Taurine and hypotaurine metabolism - Corynebacterium glutamicum ATCC 21831
KEGG pathway cgj00430
Organism: Corynebacterium glutamicum ATCC 21831 (Prokaryotes > Bacteria > Actinomycetota > Corynebacterium)
Derived from the reference map by orthology, which does not show that the pathway is active here.
Class: Metabolism > Metabolism of other amino acids

[Phosphate acetyltransferase-acetate kinase pathway, acetyl-CoA => acetate (module M00579, complete in this genome)]
(1) Acetyl-CoA <=> Acetyl phosphate. Acetyl-CoA + Orthophosphate <=> CoA + Acetyl phosphate (R00230, EC 2.3.1.8). Catalysed by phosphate acetyltransferase: AR0_13365.
(2) Acetyl phosphate <=> Acetate. ATP + Acetate <=> ADP + Acetyl phosphate (R00315, EC 2.7.2.1). Catalysed by acetate kinase: AR0_13360.

[Further reactions]
- 2-Oxoglutarate + Taurine => L-Glutamate + Sulfoacetaldehyde. Taurine + 2-Oxoglutarate <=> Sulfoacetaldehyde + L-Glutamate (R01684, EC 2.6.1.55). Catalysed by taurine---2-oxoglutarate transaminase: AR0_11695.
- Taurine => 5-L-Glutamyl-taurine. (5-L-Glutamyl)-peptide + Taurine <=> Peptide + 5-L-Glutamyl-taurine (R01687, EC 2.3.2.2). Catalysed by gamma-glutamyltranspeptidase / glutathione hydrolase: AR0_05325.

[Modules complete in this genome]
- Phosphate acetyltransferase-acetate kinase pathway, acetyl-CoA => acetate (M00579)
